bin.7.orig (franciscozorrilla/metaGEM): Cysteine Metabolism
Organism: an organism or community that the file does not name
3 reactions and 4 genes.
The model file names no subsystems; reactions are grouped by the subsystem or pathway that their identifiers have in BiGG, VMH, KEGG or MetaCyc, so a group may be only a fragment of its pathway.

reaction | equation | compartment | EC | gene rule | PMID
AMPTASECG: Alanyl aminopeptidase (cys-gly) | Cys-Gly + H2O => L-Cysteine + Glycine | cytosol | 3.4.13.18 | NODE_7494_length_1122_cov_2_328022 | -
CYSTA: Cysteine transaminase | 2-Oxoglutarate + L-Cysteine <=> L-Glutamate + Mercaptopyruvate | cytosol | 2.6.1.3 | NODE_4207_length_1529_cov_2_598372 | -
SADT2: Sulfate adenyltransferase | ATP + GTP + H2O + Sulfate => Adenosine 5'-phosphosulfate + GDP + Phosphate + Diphosphate | cytosol | 2.7.7.4 | NODE_4729_length_1435_cov_3_417391 or NODE_5765_length_1287_cov_2_452922 | -